Flavonoid, isoflavonoid, and polyphenol metabolism in Staphylococcus epidermidis VCU045
Subsystem of AGORA2 Staphylococcus epidermidis VCU045, a genome-scale metabolic model of Staphylococcus epidermidis VCU045, version 2.01. It holds 17 reactions and 16 genes.

1. S-Adenosyl-L-methionine:zymosterol C-methyltransferase
   S-Adenosyl-L-methionine + zymosterol <-> S-Adenosyl-L-homocysteine + Fecosterol + H+  (cytosol)
   Genes: EQW00_RS07065 or SEVCU045_RS04595

2. S-Adenosyl-L-methionine: Cycloartenol Methyltransferase
   S-Adenosyl-L-methionine + Cycloartenol <-> 24-Methylenecycloartanol + S-Adenosyl-L-homocysteine + H+  (cytosol)
   Genes: EQW00_RS07065 or SEVCU045_RS04595

3. S-adenosyl-L-methionine:16-methoxy-2,3-dihydro-3-hydroxytabersonine N-methyltransferase
   16-Methoxy-2,3-dihydro-3-hydroxytabersonine + S-Adenosyl-L-methionine <-> S-Adenosyl-L-homocysteine + Deacetoxyvindoline + H+  (cytosol)
   Genes: SEVCU045_RS03365 or panB

4. Deoxylimonate A-ring-lactonohydrolase
   Deoxylimonate + H2O <-> Deoxylimononic acid D-ring-lactone + H+  (cytosol)
   Genes: EQW00_RS05520 or SEVCU045_RS08750 or SEVCU045_RS07535 or EQW00_RS07735

5. Gamma-Coniceine reductase
   gamma-Coniceine + NADPH <-> Coniine + NADP+  (cytosol)
   Genes: WP_002438089.1

6. hydroxycinnamoyl-CoA:anthocyanidin 3,5-diglucoside 5-O-glucoside-6-O-hydroxycinnamoyltransferase
   Caffeoyl-CoA + Pelargonidin 3,5-di-beta-D-glucoside <-> CoA + H+ + Pelargonidin 3-glucoside 5-caffeoylglucoside  (cytosol)
   Genes: SEVCU045_RS09970

7. hydroxycinnamoyl-CoA:anthocyanidin 3,5-diglucoside 5-O-glucoside-6-O-hydroxycinnamoyltransferase
   Caffeoyl-CoA + Delphinidin 3,5-diglucoside <-> CoA + Delphinidin 3-glucoside 5-caffoyl-glucoside + H+  (cytosol)
   Genes: SEVCU045_RS09970

8. hydroxycinnamoyl-CoA:anthocyanidin 3,5-diglucoside 5-O-glucoside-6-O-hydroxycinnamoyltransferase
   4-coumaroyl-CoA(4-) + Pelargonidin 3,5-di-beta-D-glucoside <-> Pelargonidin 3-O-beta-D-glucoside 5-O-(6-coumaroyl-beta-D-glucoside) + CoA  (cytosol)
   Genes: SEVCU045_RS09970

9. hydroxycinnamoyl-CoA:anthocyanidin 3,5-diglucoside 5-O-glucoside-6-O-hydroxycinnamoyltransferase
   4-coumaroyl-CoA(4-) + Delphinidin 3,5-diglucoside <-> Delphinidin 3-O-beta-D-glucoside 5-O-(6-coumaroyl-beta-D-glucoside) + CoA  (cytosol)
   Genes: SEVCU045_RS09970

10. hydroxycinnamoyl-CoA:anthocyanidin 3,5-diglucoside 5-O-glucoside-6-O-hydroxycinnamoyltransferase
   Caffeoyl-CoA + Cyanin <-> Cyanidin 3-glucoside 5-caffeoylglucoside + CoA + H+  (cytosol)
   Genes: SEVCU045_RS09970

11. hydroxycinnamoyl-CoA:anthocyanidin 3,5-diglucoside 5-O-glucoside-6-O-hydroxycinnamoyltransferase
   4-coumaroyl-CoA(4-) + Cyanin <-> Cyanidin 3-O-beta-D-glucoside 5-O-(6-coumaroyl-beta-D-glucoside) + CoA  (cytosol)
   Genes: SEVCU045_RS09970

12. 4-Methylumbelliferyl-acetate acylhydrolase
   4-Methylumbelliferyl acetate + H2O <-> Acetate + H+ + Hymecromone  (cytosol)
   Genes: EQW00_RS09080

13. (R)-mandelate:NAD+ 2-oxidoreductase
   NAD+ + (R)-Mandelate <-> Benzoylformate + H+ + NADH  (cytosol)
   Genes: SEVCU045_RS08155 or EQW00_RS07295

14. (R)-(+)-Citronellal:NAD+ Oxidoreductase
   H2O + NAD+ + (R)-(+)-Citronellal <-> Citronellate + 2 H+ + NADH  (cytosol)
   Genes: SEVCU045_RS08155 or EQW00_RS07295

15. (S)-(-)-Citronellal:NAD+ Oxidoreductase
   H2O + NAD+ + (S)-3,7-Dimethyloct-6-enal <-> Citronellate + 2 H+ + NADH  (cytosol)
   Genes: SEVCU045_RS08155 or EQW00_RS07295

16. violaxanthin-neoxanthin isomerase (epoxide-opening)
   Violaxanthin <-> Neoxanthin  (cytosol)
   Genes: SEVCU045_RS02600 or WP_002469329.1 or WP_002456826.1

17. violaxanthin-neoxanthin isomerase (epoxide-opening)
   9-cis-Neoxanthin <-> 9-cis-Violaxanthin  (cytosol)
   Genes: WP_002456826.1 or WP_002469329.1 or SEVCU045_RS02600